EMBL GEMs Bifidobacterium dentium JCM 1195 DSM 20436: Exchange and demand reactions
Organism: Bifidobacterium dentium JCM 1195 DSM 20436
130 reactions.

Boundary reactions, extracellular space, both ways: D-Glucose; H2O; H+; 2-Phosphoglycolate; L-Leucine; L-alanine-D-glutamate-meso-2,6-diaminoheptanedioate; 4-Aminobenzoate; L-Alanine; Chloride; L-alanine-D-glutamate-meso-2,6-diaminoheptanedioate-D-alanine; Dextrin; L-Arabinose; L Arabinitol; 4-Aminobutanoate; Acetaldehyde; N-Acetyl-D-glucosamine; Phosphate; Riboflavin; Adenosine; Ammonium; Adenine; D-Alanyl-D-alanine; L-Asparagine; L-Cysteine; D-Alanine; L-Glutamine; Glycine; L-Serine; L-Threonine; L-Arginine; Cys-Gly; Maltose; Maltotriose; Starch n=1200 repeat units (300 repeat units amylose, 900 repeat units amylopectin, corresponds to potatoe starch); Amylose (n=300 repeat units, alpha-1,4-glc); N-Acetyl-D-glucosamine(anhydrous)N-Acetylmuramic acid; D Arabinose; Fe3+; L-Lysine; L-Phenylalanine; Potassium; L-Proline; Beta-Alanine; Cellobiose; Methanol; Alpha Methyl D glucoside; Beta Methylglucoside; Benzoate; Calcium; Magnesium; Mn2+; Co2+; Zinc; Succinate; Oxalate; CMP; CO2; Cu2+; O2; L-Glutamate; Cytidine; 2-Dehydro-3-deoxy-D-gluconate; Dihydroxyacetone; Deoxyribose; D-Serine; Ethanolamine; Fe2+; Folate; Fumarate; D-Galactose; D-Gluconate; D Gluconate; D-Glucuronate; Beta-1,3/1,4-glucan (Barley, n=6, Glc beta1->3,4 Glc); Beta-1,3/1,4-glucan (Barley, n=4, Glc beta1->3,4 Glc); Glycerol 3-phosphate; Glycolate; Glycogen (n=1500 repeat units) (glc alpha 1,4/6 glc); Glycerol; Guanine; Hydrogen sulfide; L-Histidine; 4-Hydroxyphenylacetate; Hypoxanthine; L-Isoleucine; Myo-Inositol; Alpha L Arabinan; Lactose; L-Lactate; Laminaribiose; Maltoheptaose; Maltotetraose; Mannotetraose; Two linked disacharide pentapeptide murein units (uncrosslinked, middle of chain); Two disacharide linked murein units, pentapeptide crosslinked tetrapeptide (A2pm->D-ala) (middle of chain); Two disacharide linked murein units, pentapeptide corsslinked tripeptide (A2pm->A2pm) (middle of chain); Three linked disacharide pentapeptide murein units (uncrosslinked, middle of chain); Three disacharide linked murein units (pentapeptide crosslinked tetrapeptide (A2pm->D-ala) tetrapeptide corsslinked tetrapeptide (A2pm->D-ala)) (middle of chain); Melibiose; L-Methionine; S-Methyl-L-methionine; Undecaprenyl-diphospho-N-acetylmuramoyl-(N-acetylglucosamine)-L-ala-D-glu-meso-2,6-diaminopimeloyl-D-ala-D-ala; Undecaprenyl diphosphate; Nicotinate; Nicotinamide; Nitrite; UMP; Undecaprenyl diphosphate galactose-rhamnose-mannose-abequose-acetyl; Propanal; Phosphonate; Pullulan (n=1200 repeat units, alpha-1,4 and alph-1,6 bounds); L-Tryptophan; L-Tyrosine; L-Valine; Raffinose; Ribitol; D-Ribose; D-Sorbitol; Shikimate; Sucrose; Trehalose; Uracil; Xanthine; Xylan (4 backbone units, 1 glcur side chain); Xylotriose; D-Xylose; Xylobiose.
Boundary reactions, cytosol, leaves the system: 2-Octaprenyl-6-hydroxyphenol; 4-Hydroxy-benzyl alcohol; (2R,4S)-2-methyl-2,3,3,4-tetrahydroxytetrahydrofuran.